One subsystem of MYb121 (Mvgnu/glyclact), a genome-scale metabolic model of an organism or community that the file does not name: 69 reactions and 2 genes.
The model file names no subsystems; reactions are grouped by the subsystem or pathway that their identifiers have in BiGG, VMH, KEGG or MetaCyc, so a group may be only a fragment of its pathway.

- Flavin adenine dinucleotide oxidized + Tetradecenoyl-CoA (n-C14:1CoA) ⇌ Flavin adenine dinucleotide reduced + Trans cis tetradeca 2 7 dienoyl CoA in the cytosol. Acyl CoA dehydrogenase  cis tetradec 7 enoyl CoA, no gene assigned.
- S 3 hydroxy 7Z tetradecenyl CoA ⇌ H2O + Trans cis tetradeca 2 7 dienoyl CoA in the cytosol. 3 hydroxyacyl CoA dehydratase  3 hydroxy  7Z  tetradecenyl CoA, encoded by IDEJOOOH_01561.
- H2O + Hep 2 enoyl CoA ⇌ 3 Hydroxyheptanoyl CoA in the cytosol. 3 hydroxyacyl CoA dehydratase  3 hydroxyheptanoyl CoA, encoded by IDEJOOOH_01561.
- 3 Hydroxyheptanoyl CoA + Nicotinamide adenine dinucleotide → 3 oxoheptanoyl CoA + H+ + Nicotinamide adenine dinucleotide - reduced in the cytosol. 3 hydroxyacyl CoA dehydrogenase   3 oxoheptaryl CoA, no gene assigned.
- H2O + Nona 2 enoyl CoA ⇌ 3 Hydroxynonanoyl CoA in the cytosol. 3 hydroxyacyl CoA dehydratase  3 hydroxynonanoyl CoA, encoded by IDEJOOOH_01561.
- 3 Hydroxynonanoyl CoA + Nicotinamide adenine dinucleotide → 3 Oxononanoyl CoA + H+ + Nicotinamide adenine dinucleotide - reduced in the cytosol. 3 hydroxyacyl CoA dehydrogenase  3 oxononaryl CoA, no gene assigned.
- H2O + Phenyl deca 2 enoyl CoA ⇌ 3 Hydroxyphenyldecanoyl CoA in the cytosol. 3 hydroxyacyl CoA dehydratase  3 hydroxyphenyldecanoyl CoA, encoded by IDEJOOOH_01561.
- 3 Hydroxyphenyldecanoyl CoA + Nicotinamide adenine dinucleotide → 3 Oxophenyldecanoyl CoA + H+ + Nicotinamide adenine dinucleotide - reduced in the cytosol. 3 hydroxyacyl CoA dehydrogenase  3 oxophenydecanoyl CoA, no gene assigned.
- H2O + Phenyl nona 2 enoyl CoA ⇌ 3 Hydroxyphenylnonanoyl CoA in the cytosol. 3 hydroxyacyl CoA dehydratase  3 hydroxyphenylnonanoyl CoA, encoded by IDEJOOOH_01561.
- 3 Hydroxyphenylnonanoyl CoA + Nicotinamide adenine dinucleotide → 3 Oxophenylnonanoyl CoA + H+ + Nicotinamide adenine dinucleotide - reduced in the cytosol. 3 hydroxyacyl CoA dehydrogenase  3 oxophenynonanoyl CoA, no gene assigned.
- H2O + Phenyl hepta 2 enoyl CoA ⇌ 3 Hydroxyphenylheptanoyl CoA in the cytosol. 3 hydroxyacyl CoA dehydratase  3 hydroxyphenylheptanoyl CoA, encoded by IDEJOOOH_01561.
- 3 Hydroxyphenylheptanoyl CoA + Nicotinamide adenine dinucleotide → 3 Oxophenylheptanoyl CoA + H+ + Nicotinamide adenine dinucleotide - reduced in the cytosol. 3 hydroxyacyl CoA dehydrogenase  3 oxophenyheptanoyl CoA, no gene assigned.
- H2O + Phenyl pent 2 enoyl CoA ⇌ 3 Hydroxyphenylpentanoyl CoA in the cytosol. 3 hydroxyacyl CoA dehydratase  3 hydroxyphenylpentanoyl CoA, encoded by IDEJOOOH_01561.
- 3 Hydroxyphenylpentanoyl CoA + Nicotinamide adenine dinucleotide → 3 Oxophenylpentanoyl CoA + H+ + Nicotinamide adenine dinucleotide - reduced in the cytosol. 3 hydroxyacyl CoA dehydrogenase  3 oxophenypentanoyl CoA, no gene assigned.
- 6 acetylthiohex 2 enoyl CoA + H2O ⇌ 3 Hydroxy 6 acetylthiohexanoyl CoA in the cytosol. 3 hydroxyacyl CoA dehydratase  3 hydroxy 6 acetylthiohexanoyl CoA, encoded by IDEJOOOH_01561.
- 3 Hydroxy 6 acetylthiohexanoyl CoA + Nicotinamide adenine dinucleotide → 3 Oxo 6 acetylthiohexanoyl CoA + H+ + Nicotinamide adenine dinucleotide - reduced in the cytosol. 3 hydroxyacyl CoA dehydrogenase  3 oxo 6acetylthiohexanoyl CoA, no gene assigned.
- 3 hydroxy 11Z octadecenyl CoA ⇌ H2O + Trans cis octadeca 2 11 dienoyl CoA in the cytosol. 3 hydroxyacyl CoA dehydratase  3 hydroxy  11Z  octadecenyl CoA, encoded by IDEJOOOH_01561.
- Flavin adenine dinucleotide oxidized + Vaccenyl coenzyme A ⇌ Flavin adenine dinucleotide reduced + Trans cis octadeca 2 11 dienoyl CoA in the cytosol. Acyl CoA dehydrogenase  vaccenyl CoA, no gene assigned.
- S 3 hydroxy 5Z dodedecenyl CoA ⇌ Trans cis dodedeca 2 5 dienoyl CoA + H2O in the cytosol. 3 hydroxyacyl CoA dehydratase  3 hydroxy  5Z  dodedecenyl CoA, encoded by IDEJOOOH_01561.
- Cis dodedec 5 enoyl CoA + Flavin adenine dinucleotide oxidized + H+ ⇌ Trans cis dodedeca 2 5 dienoyl CoA + Flavin adenine dinucleotide reduced in the cytosol. Acyl CoA dehydrogenase  cis dodedec 5 enoyl CoA  C121d5, no gene assigned.
- 3-hydroxy-(5Z)-dodecenoyl-CoA ⇌ H2O + Trans cis tetradeca 2 5 dienoyl CoA in the cytosol. 3 hydroxyacyl CoA dehydratase  3 hydroxy  5Z  tetradecenyl CoA, encoded by IDEJOOOH_01561.
- S 3 hydroxy 9Z 12Z octadecedienyl CoA ⇌ H2O + Trans cis cis octadeca 2 9 12 trienoyl CoA in the cytosol. 3 hydroxyacyl CoA dehydratase  3 hydroxy  9Z 12Z  octadec dienyl CoA, encoded by IDEJOOOH_01561.
- Flavin adenine dinucleotide oxidized + Linoleic coenzyme A ⇌ Flavin adenine dinucleotide reduced + Trans cis cis octadeca 2 9 12 trienoyl CoA + 2 H+ in the cytosol. Acyl CoA dehydrogenase  linoleic coenzyme A, no gene assigned.
- 3-hydroxy-(7Z,10Z)-hexadecadienoyl-CoA ⇌ H2O + Trans cis cis hexadeca 2 7 10 trienoyl CoA in the cytosol. 3 hydroxyacyl CoA dehydratase  3 hydroxy  7Z 10Z  hexadec dienyl CoA, encoded by IDEJOOOH_01561.
- Flavin adenine dinucleotide oxidized + Cis cis hexadec 7 10 dienoyl CoA ⇌ Flavin adenine dinucleotide reduced + Trans cis cis hexadeca 2 7 10 trienoyl CoA in the cytosol. Acyl CoA dehydrogenase  cis cis hexadec 7 10 dienoyl CoA, no gene assigned.
- S 3 hydroxy 5Z 8Z tetradecedienyl CoA ⇌ H2O + Trans cis cis tetradec 2 5 8 trienoyl CoA in the cytosol. 3 hydroxyacyl CoA dehydratase  3 hydroxy  5Z 8Z  tetradec dienyl CoA, encoded by IDEJOOOH_01561.
- Flavin adenine dinucleotide oxidized + Cis cis tetradec 5 8 dienoyl CoA ⇌ Flavin adenine dinucleotide reduced + Trans cis cis tetradec 2 5 8 trienoyl CoA in the cytosol. Acyl CoA dehydrogenase  cis cis tetradec 5 8 dienoyl CoA, no gene assigned.
- S 3 hydroxy 6Z dodedecenyl CoA ⇌ Trans cis dodedec 2 6 dienoyl CoA + H2O in the cytosol. 3 hydroxyacyl CoA dehydratase  3 hydroxy  6Z  dodedecenyl CoA, encoded by IDEJOOOH_01561.
- ATP [cytosol] + Coenzyme A [cytosol] + H+ [periplasm] + Vaccenic acid [periplasm] → AMP [cytosol] + H+ [cytosol] + Diphosphate [cytosol] + Vaccenyl coenzyme A [cytosol]. Fatty acid CoA ligase  octadecenoate transport via vectoral Co A coupling, no gene assigned.
- ATP [cytosol] + Coenzyme A [cytosol] + H+ [periplasm] + Linoleic acid (all cis C18:2) n-6 [periplasm] → AMP [cytosol] + H+ [cytosol] + Linoleic coenzyme A [cytosol] + Diphosphate [cytosol]. Fatty acid CoA ligase  linoleic acid transport via vectoral Co A coupling, no gene assigned.
- ATP + Coenzyme A + Pentanoate → AMP + Diphosphate + Pentanoyl-CoA in the cytosol. Fatty acid  CoA ligase  pentanoate, no gene assigned.
- ATP + Coenzyme A + Hexanoate (n-C6:0) → AMP + Hexanoyl-CoA (n-C6:0CoA) + Diphosphate in the cytosol. Fatty acid  CoA ligase  hexanoate, no gene assigned.
- ATP [cytosol] + Coenzyme A [cytosol] + H+ [periplasm] + 8 Phenyloctanoic acid [periplasm] → AMP [cytosol] + H+ [cytosol] + Phenyl Octanoyl CoA Phe C80CoA [cytosol] + Diphosphate [cytosol]. Fatty acid  CoA ligase  Phenyl octanoate transport via vectoral Co A coupling, no gene assigned.
- Flavin adenine dinucleotide oxidized + Phenyl Octanoyl CoA Phe C80CoA + 2 H+ ⇌ Flavin adenine dinucleotide reduced + Phenyl octa 2 enoyl CoA in the cytosol. Acyl CoA dehydrogenase  Phenyloctanoyl CoA, no gene assigned.
- H2O + Phenyl octa 2 enoyl CoA ⇌ 3 Hydroxyphenyloctanoyl CoA in the cytosol. 3 hydroxyacyl CoA dehydratase  3 hydroxyphenyloctanoyl CoA, encoded by IDEJOOOH_01561.
- 3 Hydroxyphenyloctanoyl CoA + Nicotinamide adenine dinucleotide → 3 Oxophenyloctanoyl CoA + H+ + Nicotinamide adenine dinucleotide - reduced in the cytosol. 3 hydroxyacyl CoA dehydrogenase  3 oxophenyoctanoyl CoA, no gene assigned.
- 3 Oxophenyloctanoyl CoA + Coenzyme A → Acetyl-CoA + Phenyl Hexanoyl CoA Phe C160CoA in the cytosol. Acetyl CoA C acyltransferase  3 oxophenyloctanoyl CoA, no gene assigned.
- Flavin adenine dinucleotide oxidized + Phenyl Hexanoyl CoA Phe C160CoA + 2 H+ ⇌ Flavin adenine dinucleotide reduced + Phenyl hexa 2 enoyl CoA in the cytosol. Acyl CoA dehydrogenase  Phenylhexanoyl CoA, no gene assigned.
- H2O + Phenyl hexa 2 enoyl CoA ⇌ 3 Hydroxyphenylhexanoyl CoA in the cytosol. 3 hydroxyacyl CoA dehydratase  3 hydroxyphenylhexanoyl CoA, encoded by IDEJOOOH_01561.
- 3 Hydroxyphenylhexanoyl CoA + Nicotinamide adenine dinucleotide → 3 Oxophenylhexanoyl CoA + H+ + Nicotinamide adenine dinucleotide - reduced in the cytosol. 3 hydroxyacyl CoA dehydrogenase  3 oxophenyhexanoyl CoA, no gene assigned.
- 3 Oxophenylhexanoyl CoA + Coenzyme A → Acetyl-CoA + 4 Phenyl butyryl CoA Phe C4CoA in the cytosol. Acetyl CoA C acyltransferase  3 oxophenylhexanoyl CoA, no gene assigned.
- Flavin adenine dinucleotide oxidized + 4 Phenyl butyryl CoA Phe C4CoA + 2 H+ ⇌ Flavin adenine dinucleotide reduced + 4 Phenyl but 2 enoyl CoA in the cytosol. Acyl CoA dehydrogenase  Phenylbutyryl CoA, no gene assigned.
- H2O + 4 Phenyl but 2 enoyl CoA ⇌ 3 Hydroxyphenylbutanoyl CoA in the cytosol. 3 hydroxyacyl CoA dehydratase  3 hydroxyphenylbutyryl CoA, encoded by IDEJOOOH_01561.
- 3 Hydroxyphenylbutanoyl CoA + Nicotinamide adenine dinucleotide → 3 Oxophenylbutanoyl CoA + H+ + Nicotinamide adenine dinucleotide - reduced in the cytosol. 3 hydroxyacyl CoA dehydrogenase  3 oxophenybutyryl CoA, no gene assigned.
- 3 Oxophenylbutanoyl CoA + Coenzyme A → Acetyl-CoA + Phenylacetyl-CoA in the cytosol. Acetyl CoA C acyltransferase  3 oxophenylbutyryl CoA, no gene assigned.
- ATP + 9 Coenzyme A + 7 Flavin adenine dinucleotide oxidized + 8 H2O + 8 Nicotinamide adenine dinucleotide + Octadecenoate (n-C18:1) → 9 Acetyl-CoA + AMP + 7 Flavin adenine dinucleotide reduced + 8 H+ + 8 Nicotinamide adenine dinucleotide - reduced + Diphosphate in the cytosol. FAO10, no gene assigned.
- ATP + 8 Coenzyme A + 6 Flavin adenine dinucleotide oxidized + 7 H2O + Hexadecenoate (n-C16:1) + 7 Nicotinamide adenine dinucleotide → 8 Acetyl-CoA + AMP + 6 Flavin adenine dinucleotide reduced + 7 H+ + 7 Nicotinamide adenine dinucleotide - reduced + Diphosphate in the cytosol. FAO11, no gene assigned.
- ATP + 9 Coenzyme A + 8 Flavin adenine dinucleotide oxidized + 8 H2O + 8 Nicotinamide adenine dinucleotide + Octadecanoate (n-C18:0) → 9 Acetyl-CoA + AMP + 8 Flavin adenine dinucleotide reduced + 8 H+ + 8 Nicotinamide adenine dinucleotide - reduced + Diphosphate in the cytosol. Fatty acid oxidation (octadecanoate), no gene assigned.
- Decanoate (n-C10:0) + 3 H+ + Malonyl CoA + 2 Nicotinamide adenine dinucleotide phosphate - reduced → CO2 + Coenzyme A + Dodecanoate (n-C12:0) + H2O + 2 Nicotinamide adenine dinucleotide phosphate in the cytosol. Fatty acid synthase  n C120 (EC 2.3.1.85), no gene assigned.
- 3 hydroxy 11Z octadecenyl CoA + Nicotinamide adenine dinucleotide → 3 oxo 11Z octadecenyl CoA + H+ + Nicotinamide adenine dinucleotide - reduced in the cytosol. 3 hydroxyacyl CoA dehydrogenase  3 oxo  11Z  octadecenyl CoA, no gene assigned.
- 3 oxo 11Z octadecenyl CoA + Coenzyme A → Acetyl-CoA + Hexadecenoyl-CoA (n-C16:1CoA) in the cytosol. Acetyl CoA C acyltransferase  cis hexadec 9 enoyl CoA, no gene assigned.
- S 3 hydroxy 7Z tetradecenyl CoA + Nicotinamide adenine dinucleotide → 3 oxo 7Z tetradecenyl CoA + H+ + Nicotinamide adenine dinucleotide - reduced in the cytosol. 3 hydroxyacyl CoA dehydrogenase  3 oxo  7Z  tetradecenyl CoA, no gene assigned.
- 3 oxo 7Z tetradecenyl CoA + Coenzyme A → Acetyl-CoA + Cis dodedec 5 enoyl CoA in the cytosol. Acetyl CoA C acyltransferase  cis dodedec 5 enoyl CoA  C121d5, no gene assigned.
- S 3 hydroxy 5Z dodedecenyl CoA + Nicotinamide adenine dinucleotide → 3 oxo 5Z dodedecenyl CoA + H+ + Nicotinamide adenine dinucleotide - reduced in the cytosol. 3 hydroxyacyl CoA dehydrogenase  3 oxo  5Z  dodedecenyl CoA, no gene assigned.
- 3 oxo 5Z dodedecenyl CoA + Coenzyme A → Acetyl-CoA + 1-decanoyl-CoA in the cytosol. Acetyl CoA C acyltransferase  cis dec 3 enoyl CoA  C101d3, no gene assigned.
- 1-decanoyl-CoA → Trans-Dec-2-enoyl-CoA + H+ in the cytosol. Decenyl coa cis trans isomerization  cis dec 3 enoyl CoA, no gene assigned.
- 3-hydroxy-(5Z)-dodecenoyl-CoA + Nicotinamide adenine dinucleotide → 3 oxo 5Z tetradecenyl CoA + H+ + Nicotinamide adenine dinucleotide - reduced in the cytosol. 3 hydroxyacyl CoA dehydrogenase  3 oxo  5Z  tetradecenyl CoA, no gene assigned.
- S 3 hydroxy 9Z 12Z octadecedienyl CoA + Nicotinamide adenine dinucleotide → 3 oxo 9Z 12Z octadec dienyl CoA + H+ + Nicotinamide adenine dinucleotide - reduced in the cytosol. 3 hydroxyacyl CoA dehydrogenase  3 oxo  9Z 12Z  octadec dienyl CoA, no gene assigned.
- 3 oxo 9Z 12Z octadec dienyl CoA + Coenzyme A → Acetyl-CoA + Cis cis hexadec 7 10 dienoyl CoA in the cytosol. Acetyl CoA C acyltransferase  cis cis hexadec 7 10 dienoyl CoA, no gene assigned.
- 3-hydroxy-(7Z,10Z)-hexadecadienoyl-CoA + Nicotinamide adenine dinucleotide → 3-oxo-(7Z,10Z)-hexadecadienoyl-CoA + H+ + Nicotinamide adenine dinucleotide - reduced in the cytosol. 3 hydroxyacyl CoA dehydrogenase  3 oxo  7Z 10Z  hexadec dienyl CoA, no gene assigned.
- 3-oxo-(7Z,10Z)-hexadecadienoyl-CoA + Coenzyme A → Acetyl-CoA + Cis cis tetradec 5 8 dienoyl CoA in the cytosol. Acetyl CoA C acyltransferase  cis cis tetradec 5 8 dienoyl CoA, no gene assigned.
- S 3 hydroxy 5Z 8Z tetradecedienyl CoA + Nicotinamide adenine dinucleotide → 3 oxo 5Z 8Z tetradec dienyl CoA + H+ + Nicotinamide adenine dinucleotide - reduced in the cytosol. 3 hydroxyacyl CoA dehydrogenase  3 oxo  5Z 8Z  tetradec dienyl CoA, no gene assigned.
- 3 oxo 5Z 8Z tetradec dienyl CoA + Coenzyme A → Acetyl-CoA + Cis cis dodedec 3 6 dienoyl CoA in the cytosol. Acetyl CoA C acyltransferase  cis cis dodedec 3 6 dienoyl CoA, no gene assigned.
- Cis cis dodedec 3 6 dienoyl CoA → Trans cis dodedec 2 6 dienoyl CoA in the cytosol. Cis trans isomerization  cis trans isomerization  3Z 6Z dodec dienoyl CoA, no gene assigned.
- S 3 hydroxy 6Z dodedecenyl CoA + Nicotinamide adenine dinucleotide → 3 oxo 6Z dodedecenyl CoA + H+ + Nicotinamide adenine dinucleotide - reduced in the cytosol. 3 hydroxyacyl CoA dehydrogenase  3 oxo  6Z  dodedecenyl CoA, no gene assigned.
- 3 oxo 6Z dodedecenyl CoA + Coenzyme A → Acetyl-CoA + 4 cis decenoyl CoA in the cytosol. Acetyl CoA C acyltransferase  4 cis decenoyl CoA, no gene assigned.
- 4 cis decenoyl CoA + Flavin adenine dinucleotide oxidized + 2 H+ ⇌ 2 trans 4 cis decadienoyl CoA + Flavin adenine dinucleotide reduced in the cytosol. Acyl CoA dehydrogenase  4 cis decenoyl CoA, no gene assigned.
- 2 trans 4 cis decadienoyl CoA + H+ + Nicotinamide adenine dinucleotide phosphate - reduced → Trans-Dec-2-enoyl-CoA + Nicotinamide adenine dinucleotide phosphate in the cytosol. 2 4 dienoyl CoA reductase, encoded by IDEJOOOH_03895.
- H2O + Phosphatidyl 1D myo inositol → 1,2-Diacyl-sn-glycerol (dihexadecanoyl, n-C16:0) + H+ + 1D-myo-Inositol 1-phosphate in the cytosol. PLCD, no gene assigned.

Subsystem: Fatty Acid Metabolism